One subsystem of Lactobacillus brevis strain BDGP6 (Tjmoutinho/Lactobacillus), a genome-scale metabolic model of Levilactobacillus brevis: 4 reactions and 4 genes.
The model file names no subsystems; reactions are grouped by the subsystem or pathway that their identifiers have in BiGG, VMH, KEGG or MetaCyc, so a group may be only a fragment of its pathway.

1. (S)-3-Hydroxybutanoyl-CoA:NADP+ oxidoreductase, EC 1.1.1.157
   NADP + (S)-3-Hydroxybutyryl-CoA <=> NADPH + H+ + Acetoacetyl-CoA  (cytosol)
   Genes: 1580_._171_._peg_._1132 or 1580_._171_._peg_._1132

2. 4-Carboxymuconolactone carboxy-lyase, EC 4.1.1.44
   H+ + 4-Carboxymuconolactone => CO2 + 3-oxoadipate-enol-lactone  (cytosol)
   Genes: 1580_._171_._peg_._2302 or 1580_._171_._peg_._2303

3. 4-oxalocrotonate tautomerase, EC 5.3.2.-, 5.3.2.6
   2-Hydroxymuconate => 4-Oxalocrotonate  (cytosol)
   Genes: 1580_._171_._peg_._558

4. 4-hydroxybenzoate,NADPH:oxygen oxidoreductase (1-hydroxylating, decarboxylating), EC 1.14.13.64
   H2O + NADP + CO2 + Quinol => NADPH + O2 + 2 H+ + 4-Hydroxybenzoate  (cytosol)

Subsystem: Benzoate degradation